Pathway: Glycerolipid metabolism - Lacticaseibacillus rhamnosus Lc 705
KEGG pathway lrl00561
Organism: Lacticaseibacillus rhamnosus Lc 705 (Prokaryotes > Bacteria > Bacilli > Lacticaseibacillus)
Derived from the reference map by orthology, which does not show that the pathway is active here.
Class: Metabolism > Lipid metabolism

Reactions:
  1-Acyl-sn-glycerol 3-phosphate => Phosphatidate. Phosphatidate + CoA <=> 1-Acyl-sn-glycerol 3-phosphate + Acyl-CoA (R02241, EC 2.3.1.51). Catalysed by 1-acyl-sn-glycerol-3-phosphate acyltransferase: plsC (LC705_01612).
  Glycerol => sn-Glycerol 3-phosphate. ATP + Glycerol <=> ADP + sn-Glycerol 3-phosphate (R00847, EC 2.7.1.30). Catalysed by glycerol kinase: glpK (LC705_00619), glpK (LC705_02655).
  Acyl phosphate + sn-Glycerol 3-phosphate => 1-Acyl-sn-glycerol 3-phosphate. Acyl phosphate + sn-Glycerol 3-phosphate <=> 1-Acyl-sn-glycerol 3-phosphate + Orthophosphate (R12241, EC 2.3.1.275). Catalysed by acyl phosphate:glycerol-3-phosphate acyltransferase: yneS (LC705_01435).
  1,2-Diacyl-sn-glycerol => Phosphatidate. ATP + 1,2-Diacyl-sn-glycerol <=> ADP + Phosphatidate (R02240, EC 2.7.1.107). Catalysed by diacylglycerol kinase (ATP): yerQ (LC705_01100).
  Diglucosyldiacylglycerol => Glycerophosphoglycoglycerolipid. Phosphatidylglycerol + Diglucosyldiacylglycerol <=> 1,2-Diacyl-sn-glycerol + Glycerophosphoglycoglycerolipid (R05081, EC 2.7.8.20). Catalysed by lipoteichoic acid synthase: ltaS (LC705_00824), ltaS (LC705_01159).
  Digalactosyl-diacylglycerol => 1,2-Diacyl-3-beta-D-galactosyl-sn-glycerol. Digalactosyl-diacylglycerol + H2O <=> 1,2-Diacyl-3-beta-D-galactosyl-sn-glycerol + D-Galactose (R04470, EC 3.2.1.22). Catalysed by alpha-galactosidase: galA (LC705_01059), melA (LC705_02074), galA (LC705_02697).
  1,2-Diacyl-sn-glycerol => 1,2-Diacyl-3-alpha-D-glucosyl-sn-glycerol. UDP-glucose + 1,2-Diacyl-sn-glycerol <=> UDP + 1,2-Diacyl-3-alpha-D-glucosyl-sn-glycerol (R10850, EC 2.4.1.337). Catalysed by 1,2-diacylglycerol 3-alpha-glucosyltransferase: rfaG (LC705_00819).
  alpha-Kojibiosyldiacylglycerol => Glycerophosphoglycoglycerolipid. Phosphatidylglycerol + alpha-Kojibiosyldiacylglycerol <=> 1,2-Diacyl-sn-glycerol + Glycerophosphoglycoglycerolipid (R10849, EC 2.7.8.20). Catalysed by lipoteichoic acid synthase: ltaS.
  Glycerone => Glycerone phosphate. Phosphoenolpyruvate + Glycerone <=> Pyruvate + Glycerone phosphate (R01012, EC 2.7.1.121). Catalysed by phosphoenolpyruvate---glycerone phosphotransferase subunit DhaK: dhaK (LC705_00500); phosphoenolpyruvate---glycerone phosphotransferase subunit DhaL: dhaL (LC705_00499); phosphoenolpyruvate---glycerone phosphotransferase subunit DhaM: LC705_00498.
  Acyl-[acyl-carrier protein] => Acyl phosphate. Acyl-[acyl-carrier protein] + Orthophosphate <=> Acyl phosphate + Acyl-carrier protein (R12240, EC 2.3.1.274). Catalysed by phosphate acyltransferase: plsX (LC705_01640).
